AGORA2 Ruminococcaceae nov ERR1022448: Pyrimidine synthesis
Organism: Ruminococcaceae nov ERR1022448
13 reactions and 16 genes.

reaction | equation | compartment | EC | gene rule | PMID
CBPS: Carbamoyl-Phosphate Synthase (Glutamine-Hydrolysing) | 2 ATP + L-glutamine + H2O + Bicarbonate -> 2 ADP + Carbamoyl phosphate + L-glutamate + 2 H+ + phosphate | cytosol | 6.3.5.5 | ERR1022448.contigs.RAST.CDS.2070 and ERR1022448.contigs.RAST.CDS.2069 | -
ASPCT: aspartate carbamoyltransferase | L-aspartate + Carbamoyl phosphate -> N-Carbamoyl-L-aspartate + H+ + phosphate | cytosol | 2.1.3.2 | ERR1022448.contigs.RAST.CDS.889 | -
DHORTS: Dihydroorotase | (S)-dihydroorotate + H2O <-> N-Carbamoyl-L-aspartate + H+ | cytosol | 3.5.2.3 | ERR1022448.contigs.RAST.CDS.2072 | -
CTPS2: CTP Synthase (Glutamine) | ATP + L-glutamine + H2O + UTP -> ADP + CTP + L-glutamate + 2 H+ + phosphate | cytosol | 6.3.4.2 | ERR1022448.contigs.RAST.CDS.2330 | -
DHORD2: dihydoorotic acid dehydrogenase (quinone8) | (S)-dihydroorotate + Ubiquinone-8 -> Orotate + Ubiquinol-8 | cytosol | 1.3.5.2 | ERR1022448.contigs.RAST.CDS.2063 and ERR1022448.contigs.RAST.CDS.2062 | -
OROTPT: Orotidine-5-phosphate pyrophosphate phosphoribosyltransferase | Orotate + 5-Phospho-alpha-D-ribose 1-diphosphate -> Orotidine 5-phosphate + Diphosphate | cytosol | 2.4.2.10 | ERR1022448.contigs.RAST.CDS.1957 | -
OMPDC: Orotidine-5-Phosphate Decarboxylase | H+ + Orotidine 5-phosphate -> CO2 + UMP | cytosol | 4.1.1.23 | ERR1022448.contigs.RAST.CDS.2071 | -
DHORD5: dihydroorotic acid (menaquinone-8) | (S)-dihydroorotate + Menaquinone 8 -> Menaquinol 8 + Orotate | cytosol | 1.3.5.2 | ERR1022448.contigs.RAST.CDS.2062 and ERR1022448.contigs.RAST.CDS.2063 | -
TMDK2: thymidine kinase GTPThymidine | GTP + Thymidine -> dTMP + GDP + H+ | cytosol | 2.7.1.21 | - | -
URIK1: Uridine Kinase (ATP:Uridine) | ATP + Uridine -> ADP + H+ + UMP | cytosol | 2.7.1.213, 2.7.1.48 | ERR1022448.contigs.RAST.CDS.1737 | -
URIK2: uridine kinase (GTP:Uridine) | GTP + Uridine -> GDP + H+ + UMP | cytosol | 2.7.1.48 | ERR1022448.contigs.RAST.CDS.1737 | -
URIK3: uridine kinase (ITP:Uridine) | ITP(3-) + Uridine -> H+ + IDP(3-) + UMP | cytosol | 2.7.1.48 | ERR1022448.contigs.RAST.CDS.1737 | -
YUMPS: yUMP synthetase | alpha-D-Ribose 5-phosphate + uracil <-> H2O + Pseudouridine 5-phosphate | cytosol | 4.2.1.70 | (ERR1022448.contigs.RAST.CDS.517 and ERR1022448.contigs.RAST.CDS.1424) or (ERR1022448.contigs.RAST.CDS.1925 and ERR1022448.contigs.RAST.CDS.1089 and ERR1022448.contigs.RAST.CDS.1913 and unknown genes and ERR1022448.contigs.RAST.CDS.34) | -